Fatty acid biosynthesis - Helicobacter pylori 2017
KEGG pathway hpq00061
Organism: Helicobacter pylori 2017 (Prokaryotes > Bacteria > Campylobacterota > Helicobacter)
The steps and any description are KEGG's general ones. This genome's genes are matched to them by orthology.
Only part of this genome's gene assignments is listed here.
Class: Metabolism > Lipid metabolism

## Fatty acid biosynthesis, elongation (module M00083, complete in this genome)
(1) Acetyl-[acyl-carrier protein] + Malonyl-[acyl-carrier protein] => Acetoacetyl-[acp]. Acetyl-[acyl-carrier protein] + Malonyl-[acyl-carrier protein] <=> Acetoacetyl-[acp] + CO2 + Acyl-carrier protein (R04355, EC 2.3.1.179). Catalysed by 3-oxoacyl-[acyl-carrier-protein] synthase II: fabF (hp2017_0542).
(2) Acetoacetyl-[acp] <=> (3R)-3-Hydroxybutanoyl-[acyl-carrier protein]. (3R)-3-Hydroxybutanoyl-[acyl-carrier protein] + NADP+ <=> Acetoacetyl-[acp] + NADPH + H+ (R04533, EC 1.1.1.100). Catalysed by 3-oxoacyl-[acyl-carrier protein] reductase: fabG (hp2017_0544).
(3) (3R)-3-Hydroxybutanoyl-[acyl-carrier protein] <=> But-2-enoyl-[acyl-carrier protein]. (3R)-3-Hydroxybutanoyl-[acyl-carrier protein] <=> But-2-enoyl-[acyl-carrier protein] + H2O (R04428, EC 4.2.1.59). Catalysed by 3-hydroxyacyl-[acyl-carrier-protein] dehydratase: hp2017_1335.
(4) But-2-enoyl-[acyl-carrier protein] <=> Butyryl-[acp]. Butyryl-[acp] + NAD+ <=> But-2-enoyl-[acyl-carrier protein] + NADH + H+ (R04429, EC 1.3.1.9). Catalysed by enoyl-[acyl-carrier protein] reductase I: fabI (hp2017_0199). Alternatively: Butyryl-[acp] + NADP+ <=> But-2-enoyl-[acyl-carrier protein] + NADPH + H+ (R04430, EC 1.3.1.10). Catalysed by enoyl-[acyl-carrier protein] reductase I: fabI.
(5) Butyryl-[acp] + Malonyl-[acyl-carrier protein] => 3-Oxohexanoyl-[acp]. Butyryl-[acp] + Malonyl-[acyl-carrier protein] <=> 3-Oxohexanoyl-[acp] + CO2 + Acyl-carrier protein (R04952, EC 2.3.1.179). Catalysed by 3-oxoacyl-[acyl-carrier-protein] synthase II: fabF.
(6) 3-Oxohexanoyl-[acp] <=> (3R)-3-Hydroxyhexanoyl-[acyl-carrier protein]. (3R)-3-Hydroxyhexanoyl-[acyl-carrier protein] + NADP+ <=> 3-Oxohexanoyl-[acp] + NADPH + H+ (R04953, EC 1.1.1.100). Catalysed by 3-oxoacyl-[acyl-carrier protein] reductase: fabG.
(7) (3R)-3-Hydroxyhexanoyl-[acyl-carrier protein] <=> trans-Hex-2-enoyl-[acp]. (3R)-3-Hydroxyhexanoyl-[acyl-carrier protein] <=> trans-Hex-2-enoyl-[acp] + H2O (R04954, EC 4.2.1.59). Catalysed by 3-hydroxyacyl-[acyl-carrier-protein] dehydratase: hp2017_1335.
(8) trans-Hex-2-enoyl-[acp] <=> Hexanoyl-[acp]. Hexanoyl-[acp] + NAD+ <=> trans-Hex-2-enoyl-[acp] + NADH + H+ (R04955, EC 1.3.1.9). Catalysed by enoyl-[acyl-carrier protein] reductase I: fabI. Alternatively: Hexanoyl-[acp] + NADP+ <=> trans-Hex-2-enoyl-[acp] + NADPH + H+ (R04956, EC 1.3.1.10). Catalysed by enoyl-[acyl-carrier protein] reductase I: fabI.
(9) Hexanoyl-[acp] + Malonyl-[acyl-carrier protein] => 3-Oxooctanoyl-[acp]. Hexanoyl-[acp] + Malonyl-[acyl-carrier protein] <=> 3-Oxooctanoyl-[acp] + CO2 + Acyl-carrier protein (R04957, EC 2.3.1.179). Catalysed by 3-oxoacyl-[acyl-carrier-protein] synthase II: fabF.
(10) 3-Oxooctanoyl-[acp] <=> (3R)-3-Hydroxyoctanoyl-[acyl-carrier protein]. (3R)-3-Hydroxyoctanoyl-[acyl-carrier protein] + NADP+ <=> 3-Oxooctanoyl-[acp] + NADPH + H+ (R04536, EC 1.1.1.100). Catalysed by 3-oxoacyl-[acyl-carrier protein] reductase: fabG.
(11) (3R)-3-Hydroxyoctanoyl-[acyl-carrier protein] <=> trans-Oct-2-enoyl-[acp]. (3R)-3-Hydroxyoctanoyl-[acyl-carrier protein] <=> trans-Oct-2-enoyl-[acp] + H2O (R04537, EC 4.2.1.59). Catalysed by 3-hydroxyacyl-[acyl-carrier-protein] dehydratase: hp2017_1335.
(12) trans-Oct-2-enoyl-[acp] <=> Octanoyl-[acp]. Octanoyl-[acp] + NAD+ <=> trans-Oct-2-enoyl-[acp] + NADH + H+ (R04958, EC 1.3.1.9). Catalysed by enoyl-[acyl-carrier protein] reductase I: fabI. Alternatively: Octanoyl-[acp] + NADP+ <=> trans-Oct-2-enoyl-[acp] + NADPH + H+ (R04959, EC 1.3.1.10). Catalysed by enoyl-[acyl-carrier protein] reductase I: fabI.
(13) Octanoyl-[acp] + Malonyl-[acyl-carrier protein] => 3-Oxodecanoyl-[acp]. Octanoyl-[acp] + Malonyl-[acyl-carrier protein] <=> 3-Oxodecanoyl-[acp] + CO2 + Acyl-carrier protein (R04960, EC 2.3.1.179). Catalysed by 3-oxoacyl-[acyl-carrier-protein] synthase II: fabF.
(14) 3-Oxodecanoyl-[acp] <=> (3R)-3-Hydroxydecanoyl-[acyl-carrier protein]. (3R)-3-Hydroxydecanoyl-[acyl-carrier protein] + NADP+ <=> 3-Oxodecanoyl-[acp] + NADPH (R04534, EC 1.1.1.100). Catalysed by 3-oxoacyl-[acyl-carrier protein] reductase: fabG.
(15) (3R)-3-Hydroxydecanoyl-[acyl-carrier protein] <=> trans-Dec-2-enoyl-[acp]. (3R)-3-Hydroxydecanoyl-[acyl-carrier protein] <=> trans-Dec-2-enoyl-[acp] + H2O (R04535, EC 4.2.1.59). Catalysed by 3-hydroxyacyl-[acyl-carrier-protein] dehydratase: hp2017_1335.
(16) trans-Dec-2-enoyl-[acp] <=> Decanoyl-[acp]. Decanoyl-[acp] + NAD+ <=> trans-Dec-2-enoyl-[acp] + NADH + H+ (R04961, EC 1.3.1.9). Catalysed by enoyl-[acyl-carrier protein] reductase I: fabI. Alternatively: Decanoyl-[acp] + NADP+ <=> trans-Dec-2-enoyl-[acp] + NADPH + H+ (R04962, EC 1.3.1.10). Catalysed by enoyl-[acyl-carrier protein] reductase I: fabI.
(17) Decanoyl-[acp] + Malonyl-[acyl-carrier protein] => 3-Oxododecanoyl-[acp]. Decanoyl-[acp] + Malonyl-[acyl-carrier protein] <=> 3-Oxododecanoyl-[acp] + CO2 + Acyl-carrier protein (R04963, EC 2.3.1.179). Catalysed by 3-oxoacyl-[acyl-carrier-protein] synthase II: fabF.
(18) 3-Oxododecanoyl-[acp] <=> (3R)-3-Hydroxydodecanoyl-[acyl-carrier protein]. (3R)-3-Hydroxydodecanoyl-[acyl-carrier protein] + NADP+ <=> 3-Oxododecanoyl-[acp] + NADPH + H+ (R04964, EC 1.1.1.100). Catalysed by 3-oxoacyl-[acyl-carrier protein] reductase: fabG.
(19) (3R)-3-Hydroxydodecanoyl-[acyl-carrier protein] <=> trans-Dodec-2-enoyl-[acp]. (3R)-3-Hydroxydodecanoyl-[acyl-carrier protein] <=> trans-Dodec-2-enoyl-[acp] + H2O (R04965, EC 4.2.1.59). Catalysed by 3-hydroxyacyl-[acyl-carrier-protein] dehydratase: hp2017_1335.
(20) trans-Dodec-2-enoyl-[acp] <=> Dodecanoyl-[acyl-carrier protein]. Dodecanoyl-[acyl-carrier protein] + NAD+ <=> trans-Dodec-2-enoyl-[acp] + NADH + H+ (R04724, EC 1.3.1.9). Catalysed by enoyl-[acyl-carrier protein] reductase I: fabI. Alternatively: Dodecanoyl-[acyl-carrier protein] + NADP+ <=> trans-Dodec-2-enoyl-[acp] + NADPH + H+ (R04725, EC 1.3.1.10). Catalysed by enoyl-[acyl-carrier protein] reductase I: fabI.
(21) Dodecanoyl-[acyl-carrier protein] + Malonyl-[acyl-carrier protein] => 3-Oxotetradecanoyl-[acp]. Dodecanoyl-[acyl-carrier protein] + Malonyl-[acyl-carrier protein] <=> 3-Oxotetradecanoyl-[acp] + CO2 + Acyl-carrier protein (R04726, EC 2.3.1.179). Catalysed by 3-oxoacyl-[acyl-carrier-protein] synthase II: fabF.
(22) 3-Oxotetradecanoyl-[acp] <=> (3R)-3-Hydroxytetradecanoyl-[acyl-carrier protein]. (3R)-3-Hydroxytetradecanoyl-[acyl-carrier protein] + NADP+ <=> 3-Oxotetradecanoyl-[acp] + NADPH + H+ (R04566, EC 1.1.1.100). Catalysed by 3-oxoacyl-[acyl-carrier protein] reductase: fabG.
(23) (3R)-3-Hydroxytetradecanoyl-[acyl-carrier protein] <=> trans-Tetradec-2-enoyl-[acp]. (3R)-3-Hydroxytetradecanoyl-[acyl-carrier protein] <=> trans-Tetradec-2-enoyl-[acp] + H2O (R04568, EC 4.2.1.59). Catalysed by 3-hydroxyacyl-[acyl-carrier-protein] dehydratase: hp2017_1335.
(24) trans-Tetradec-2-enoyl-[acp] <=> Tetradecanoyl-[acp]. Tetradecanoyl-[acp] + NAD+ <=> trans-Tetradec-2-enoyl-[acp] + NADH + H+ (R04966, EC 1.3.1.9). Catalysed by enoyl-[acyl-carrier protein] reductase I: fabI. Alternatively: Tetradecanoyl-[acp] + NADP+ <=> trans-Tetradec-2-enoyl-[acp] + NADPH + H+ (R04967, EC 1.3.1.10). Catalysed by enoyl-[acyl-carrier protein] reductase I: fabI.
(25) Tetradecanoyl-[acp] + Malonyl-[acyl-carrier protein] => 3-Oxohexadecanoyl-[acp]. Tetradecanoyl-[acp] + Malonyl-[acyl-carrier protein] <=> 3-Oxohexadecanoyl-[acp] + CO2 + Acyl-carrier protein (R04968, EC 2.3.1.179). Catalysed by 3-oxoacyl-[acyl-carrier-protein] synthase II: fabF.
(26) 3-Oxohexadecanoyl-[acp] <=> (3R)-3-Hydroxypalmitoyl-[acyl-carrier protein]. (3R)-3-Hydroxypalmitoyl-[acyl-carrier protein] + NADP+ <=> 3-Oxohexadecanoyl-[acp] + NADPH + H+ (R04543, EC 1.1.1.100). Catalysed by 3-oxoacyl-[acyl-carrier protein] reductase: fabG.
(27) (3R)-3-Hydroxypalmitoyl-[acyl-carrier protein] <=> trans-Hexadec-2-enoyl-[acp]. (3R)-3-Hydroxypalmitoyl-[acyl-carrier protein] <=> trans-Hexadec-2-enoyl-[acp] + H2O (R04544, EC 4.2.1.59). Catalysed by 3-hydroxyacyl-[acyl-carrier-protein] dehydratase: hp2017_1335.
(28) trans-Hexadec-2-enoyl-[acp] <=> Hexadecanoyl-[acp]. Hexadecanoyl-[acp] + NAD+ <=> trans-Hexadec-2-enoyl-[acp] + NADH + H+ (R04969, EC 1.3.1.9). Catalysed by enoyl-[acyl-carrier protein] reductase I: fabI. Alternatively: Hexadecanoyl-[acp] + NADP+ <=> trans-Hexadec-2-enoyl-[acp] + NADPH + H+ (R04970, EC 1.3.1.10). Catalysed by enoyl-[acyl-carrier protein] reductase I: fabI.

## Fatty acid biosynthesis, initiation (module M00082, complete in this genome)
(1) Acetyl-CoA <=> Malonyl-CoA. ATP + Acetyl-CoA + HCO3- <=> ADP + Orthophosphate + Malonyl-CoA (R00742, EC 6.4.1.2). Catalysed by acetyl-CoA carboxylase, biotin carboxylase subunit: accC (hp2017_1037); acetyl-CoA carboxylase carboxyl transferase subunit alpha: accA (hp2017_0541); acetyl-CoA carboxylase carboxyl transferase subunit beta: accD (hp2017_0934); acetyl-CoA carboxylase biotin carboxyl carrier protein: accB (hp2017_1036).
(2) Malonyl-CoA => Malonyl-[acyl-carrier protein]. Malonyl-CoA + Acyl-carrier protein <=> CoA + Malonyl-[acyl-carrier protein] (R01626, EC 2.3.1.39). Catalysed by [acyl-carrier-protein] S-malonyltransferase: fabD (hp2017_0096).
(3) From the substrate of step 1: Acetyl-CoA => Acetyl-[acyl-carrier protein]. Reaction R01624.
(4) Acetyl-[acyl-carrier protein] + Malonyl-[acyl-carrier protein] => Acetoacetyl-[acp]. Reaction R04355 (fabF), as in step 1 of module M00083.
- Alternative to steps 3-4: Acetyl-CoA + Malonyl-[acyl-carrier protein] => Acetoacetyl-[acp]. Acetyl-CoA + Malonyl-[acyl-carrier protein] <=> Acetoacetyl-[acp] + CoA + CO2 (R10707, EC 2.3.1.180). Catalysed by 3-oxoacyl-[acyl-carrier-protein] synthase III: fabH (hp2017_0206).

## Further reactions
- Acyl-[acyl-carrier protein] + Malonyl-[acyl-carrier protein] => 3-Oxoacyl-[acyl-carrier protein]. Acyl-[acyl-carrier protein] + Malonyl-[acyl-carrier protein] <=> 3-Oxoacyl-[acyl-carrier protein] + CO2 + Acyl-carrier protein (R02768, EC 2.3.1.179). Catalysed by 3-oxoacyl-[acyl-carrier-protein] synthase II: fabF.
- 3-Oxoacyl-[acyl-carrier protein] <=> (3R)-3-Hydroxyacyl-[acyl-carrier protein]. (3R)-3-Hydroxyacyl-[acyl-carrier protein] + NADP+ <=> 3-Oxoacyl-[acyl-carrier protein] + NADPH + H+ (R02767, EC 1.1.1.100). Catalysed by 3-oxoacyl-[acyl-carrier protein] reductase: fabG.
- (3R)-3-Hydroxyacyl-[acyl-carrier protein] <=> trans-2,3-Dehydroacyl-[acyl-carrier protein]. (3R)-3-Hydroxyacyl-[acyl-carrier protein] <=> trans-2,3-Dehydroacyl-[acyl-carrier protein] + H2O (R10208, EC 4.2.1.59). Catalysed by 3-hydroxyacyl-[acyl-carrier-protein] dehydratase: hp2017_1335.
- trans-2,3-Dehydroacyl-[acyl-carrier protein] <=> Acyl-[acyl-carrier protein]. Acyl-[acyl-carrier protein] + NAD+ <=> trans-2,3-Dehydroacyl-[acyl-carrier protein] + NADH + H+ (R01403, EC 1.3.1.9). Catalysed by enoyl-[acyl-carrier protein] reductase I: fabI.
- trans-2,3-Dehydroacyl-[acyl-carrier protein] <=> Acyl-[acyl-carrier protein]. Acyl-[acyl-carrier protein] + NADP+ <=> trans-2,3-Dehydroacyl-[acyl-carrier protein] + NADPH + H+ (R01404, EC 1.3.1.10). Catalysed by enoyl-[acyl-carrier protein] reductase I: fabI.
- Hexadecanoyl-[acp] + Malonyl-[acyl-carrier protein] => 3-Oxostearoyl-[acp]. Hexadecanoyl-[acp] + Malonyl-[acyl-carrier protein] <=> 3-Oxostearoyl-[acp] + Acyl-carrier protein + CO2 (R07762, EC 2.3.1.179). Catalysed by 3-oxoacyl-[acyl-carrier-protein] synthase II: fabF.
- 3-Oxostearoyl-[acp] <=> (3R)-3-Hydroxyoctadecanoyl-[acyl-carrier protein]. 3-Oxostearoyl-[acp] + NADPH + H+ <=> (3R)-3-Hydroxyoctadecanoyl-[acyl-carrier protein] + NADP+ (R07763, EC 1.1.1.100). Catalysed by 3-oxoacyl-[acyl-carrier protein] reductase: fabG.
- (3R)-3-Hydroxyoctadecanoyl-[acyl-carrier protein] <=> (2E)-Octadecenoyl-[acp]. (3R)-3-Hydroxyoctadecanoyl-[acyl-carrier protein] <=> (2E)-Octadecenoyl-[acp] + H2O (R07764, EC 2.3.1.-, 4.2.1.-). Catalysed by 3-hydroxyacyl-[acyl-carrier-protein] dehydratase: hp2017_1335.
- (2E)-Octadecenoyl-[acp] <=> Octadecanoyl-[acyl-carrier protein]. (2E)-Octadecenoyl-[acp] + NADH + H+ <=> Octadecanoyl-[acyl-carrier protein] + NAD+ (R07765, EC 1.3.1.9). Catalysed by enoyl-[acyl-carrier protein] reductase I: fabI.

## Modules complete in this genome
- Fatty acid biosynthesis, initiation (M00082)
- Fatty acid biosynthesis, elongation (M00083)
